166501.0 (lanl/friendlyNets): Peptidoglycan biosynthesis
Organism: Thermobaculum terrenum
7 reactions and 6 genes.
The model file names no subsystems; reactions are grouped by the subsystem or pathway that their identifiers have in BiGG, VMH, KEGG or MetaCyc, so a group may be only a fragment of its pathway.

- Ala-Ala + UDP-N-acetylmuramoyl-L-alanyl-gamma-D-glutamyl-L-lysine + ATP -> ADP + Phosphate + H+ + UDPMurAc(oyl-L-Ala-D-gamma-Glu-L-Lys-D-Ala-D-Ala) in the cytosol. UDP-N-acetylmuramoyl-L-alanyl-D-glutamyl-L-lysine:alanyl-D-alanine (EC 6.3.2.10), encoded by ACZ42519.1.
- Undecaprenylphosphate + UDPMurAc(oyl-L-Ala-D-gamma-Glu-L-Lys-D-Ala-D-Ala) <-> MurAc(oyl-L-Ala-D-gamma-Glu-L-Lys-D-Ala-D-Ala)-diphospho- undecaprenol + UMP in the cytosol. UDPMurAc(oyl-L-Ala-D-gamma-Glu-L-Lys-D-Ala-D-Ala):undecaprenyl-phosphate phospho-N-acetylmuramoyl-pentapeptide-transferase (EC 2.7.8.13), encoded by ACZ42518.1.
- UDP-N-acetylmuramoyl-L-alanyl-D-glutamyl-6-carboxy-L-lysyl-D-alanyl- D-alanine + Undecaprenylphosphate <-> UMP + Undecaprenyl-diphospho-N-acetylmuramoyl-L-alanyl-D-glutamyl-meso-2-6-diaminopimeloyl-D-alanyl-D-alanine in the cytosol. UDP-N-acetylmuramoyl-L-alanyl-gamma-D-glutamyl-meso-2,6-diaminopimeloyl-D-alanyl-D-alanine:undecaprenyl-phosphate phospho-N-acetylmuramoyl-pentapeptide-transferase (EC 2.7.8.13), encoded by ACZ42518.1.
- UDP-N-acetylglucosamine + Undecaprenyl-diphospho-N-acetylmuramoyl-L-alanyl-D-glutamyl-meso-2-6-diaminopimeloyl-D-alanyl-D-alanine <-> UDP + Undecaprenyl-diphospho-N-acetylmuramoyl--N-acetylglucosamine-L-ala-D-glu-meso-2-6-diaminopimeloyl-D-ala-D-ala in the cytosol. UDP-N-acetyl-D-glucosamine:undecaprenyl-diphospho-N-acetylmuramoyl-L-alanyl-gamma-D-glutamyl-meso-2,6-diaminopimeloyl-D-alanyl-D-alanine 4-beta-N-acetylglucosaminlytransferase (EC 2.4.1.227), encoded by ACZ42254.1.
- UDP-N-acetylglucosamine + MurAc(oyl-L-Ala-D-gamma-Glu-L-Lys-D-Ala-D-Ala)-diphospho- undecaprenol <-> UDP + Undecaprenyl-diphospho-N-acetylmuramoyl-(N-acetylglucosamine)-L-alanyl-gamma-D-glutamyl-L-lysyl-D-alanyl-D-alanine in the cytosol. UDP-N-acetyl-D-glucosamine:N-acetyl-alpha-D-muramyl(oyl-L-Ala-gamma-D-Glu-L-Lys-D-Ala-D-Ala)-diphosphoundecaprenol 4-beta-N-acetylglucosaminlytransferase (EC 2.4.1.227), encoded by ACZ42254.1.
- Undecaprenyl-diphospho-N-acetylmuramoyl-(N-acetylglucosamine)-L-alanyl-gamma-D-glutamyl-L-lysyl-D-alanyl-D-alanine + ATP + NH3 -> Undecaprenyl-diphospho-N-acetylmuramoyl-(N-acetylglucosamine)-L-alanyl-D-isoglutaminyl-L-lysyl-D-alanyl-D-alanine + ADP + Phosphate + H+ in the cytosol. Undecaprenyl-diphospho-N-acetylmuramoyl-(N-acetylglucosamine)-L-alanyl-gamma-D-glutamyl-L-lysyl-D-alanyl-D-alanine:ammonia ligase (ADP-forming) (EC 6.3.5.-), encoded by ACZ42297.1 or ACZ42296.1.
- Bactoprenyl diphosphate + H2O -> Phosphate + 2 H+ + Undecaprenylphosphate in the cytosol. Undecaprenyl-diphosphate phosphohydrolase (EC 3.6.1.27), encoded by ACZ41955.1.